# Metabolic pathways - Paraconexibacter antarcticus (part 7 of 7)
KEGG pathway parn01100
Organism: Paraconexibacter antarcticus (Prokaryotes > Bacteria > Actinomycetota > Paraconexibacter)
Genes are placed on KEGG's reference pathway by orthology. The organism may not use every step.

[Further reactions]
- sn-Glycerol 3-phosphate <=> Glycerone phosphate. sn-Glycerol 3-phosphate + NADP+ <=> Glycerone phosphate + NADPH + H+ (R00844, EC 1.1.1.94). Catalysed by glycerol-3-phosphate dehydrogenase (NAD(P)+): NBH00_01630, NBH00_10065, NBH00_23370.
- sn-Glycerol 3-phosphate <=> Glycerol. ATP + Glycerol <=> ADP + sn-Glycerol 3-phosphate (R00847, EC 2.7.1.30). Catalysed by glycerol kinase: glpK (NBH00_05585).
- sn-Glycerol 3-phosphate <=> Glycerone phosphate. sn-Glycerol 3-phosphate + FAD <=> Glycerone phosphate + FADH2 (R00848, EC 1.1.5.3). Catalysed by glycerol-3-phosphate dehydrogenase: NBH00_17715.
- Acylglycerone phosphate <=> O-Alkylglycerone phosphate. Acylglycerone phosphate + Long-chain alcohol <=> O-Alkylglycerone phosphate + Long-chain acid anion (R04311, EC 2.5.1.26). Catalysed by alkyldihydroxyacetonephosphate synthase: NBH00_16595, NBH00_23125.
- [Glycine cleavage system H]-N6-octanoyl-L-lysine <=> Dihydrolipoylprotein (R12691). Catalysed by lipoyl synthase: NBH00_11890; lipoyl synthase: NBH00_11900.
- CDP-diacylglycerol <=> Phosphatidylglycerophosphate. CDP-diacylglycerol + sn-Glycerol 3-phosphate <=> CMP + Phosphatidylglycerophosphate (R01801, EC 2.7.8.5). Catalysed by CDP-diacylglycerol---glycerol-3-phosphate 3-phosphatidyltransferase: pgsA (NBH00_03515).
- CDP-diacylglycerol + Phosphatidylglycerol <=> Cardiolipin. Phosphatidylglycerol + CDP-diacylglycerol <=> Cardiolipin + CMP (R02030, EC 2.7.8.41). Catalysed by cardiolipin synthase (CMP-forming): NBH00_16060.
- Cardiolipin <=> Phosphatidylglycerol. 2 Phosphatidylglycerol <=> Cardiolipin + Glycerol (R07390, EC 2.7.8.-). Catalysed by cardiolipin synthase A/B: NBH00_24530.
- D-Glucose 6-phosphate <=> D-Glucose. ATP + D-Glucose <=> ADP + D-Glucose 6-phosphate (R00299, EC 2.7.1.2). Catalysed by glucokinase: NBH00_09555, NBH00_13275, NBH00_19155.
- D-Glucose 6-phosphate <=> D-Fructose 6-phosphate (R00771, EC 5.3.1.9). Catalysed by glucose-6-phosphate isomerase: NBH00_09540; glucose/mannose-6-phosphate isomerase: NBH00_06440.
- D-Glucose 6-phosphate <=> 1D-myo-Inositol 3-phosphate (R07324, EC 5.5.1.4). Catalysed by myo-inositol-1-phosphate synthase: NBH00_01020.
- Lactosylceramide <=> Glucosylceramide. Lactosylceramide + H2O <=> Glucosylceramide + D-Galactose (R03355, EC 3.2.1.23). Catalysed by beta-galactosidase: NBH00_19040, NBH00_24495.
- Glutathione <=> Cys-Gly. Glutathione + H2O <=> Cys-Gly + L-Glutamate (R00494, EC 3.4.19.13). Catalysed by gamma-glutamyltranspeptidase / glutathione hydrolase: NBH00_09730.
- Cys-Gly <=> Glycine + L-Cysteine. Cys-Gly + H2O <=> L-Cysteine + Glycine (R00899, EC 3.4.11.1). Catalysed by leucyl aminopeptidase: NBH00_09830.
- Glutathione <=> (5-L-Glutamyl)-L-amino acid. Glutathione + L-Amino acid <=> Cys-Gly + (5-L-Glutamyl)-L-amino acid (R01262, EC 2.3.2.2). Catalysed by gamma-glutamyltranspeptidase / glutathione hydrolase: NBH00_09730.
- Glutathione <=> R-S-Glutathione. RX + Glutathione <=> Halide + R-S-Glutathione (R03522, EC 2.5.1.18). Catalysed by glutathione S-transferase: NBH00_04670, NBH00_06285, NBH00_06340, NBH00_06760, NBH00_19645, NBH00_20195.
- R-S-Glutathione <=> R-S-Cysteinylglycine. R-S-Glutathione + H2O <=> R-S-Cysteinylglycine + L-Glutamate (R03916, EC 2.3.2.2). Catalysed by gamma-glutamyltranspeptidase / glutathione hydrolase: NBH00_09730.
- R-S-Cysteinylglycine <=> S-Substituted L-cysteine. R-S-Cysteinylglycine + H2O <=> S-Substituted L-cysteine + Glycine (R04951, EC 3.4.11.1). Catalysed by leucyl aminopeptidase: NBH00_09830.
- L-Asparagine <=> L-Aspartate. L-Asparagine + H2O <=> L-Aspartate + Ammonia (R00485, EC 3.5.1.1). Catalysed by L-asparaginase: NBH00_22115.
- ITP <=> IMP. ITP + H2O <=> IMP + Diphosphate (R00720, EC 3.6.1.66). Catalysed by XTP/dITP diphosphohydrolase: rdgB; nucleoside triphosphate diphosphatase: NBH00_18965.
- ITP <=> IDP. ATP + IDP <=> ADP + ITP (R00722, EC 2.7.4.6). Catalysed by nucleoside-diphosphate kinase: ndk.
- Ethanol <=> Acetaldehyde. Ethanol + NAD+ <=> Acetaldehyde + NADH + H+ (R00754, EC 1.1.1.1). Catalysed by S-(hydroxymethyl)glutathione dehydrogenase / alcohol dehydrogenase: NBH00_06870.
- Dolichyl phosphate D-mannose <=> GDP-mannose + Dolichyl phosphate. GDP-mannose + Dolichyl phosphate <=> GDP + Dolichyl phosphate D-mannose (R01009, EC 2.4.1.83). Catalysed by dolichol-phosphate mannosyltransferase: NBH00_01915, NBH00_02335.
- ADP-ribose <=> D-Ribose 5-phosphate. ADP-ribose + H2O <=> AMP + D-Ribose 5-phosphate (R01054, EC 3.6.1.13, 3.6.1.-). Catalysed by ADP-ribose diphosphatase: NBH00_14565.
- Butanal <=> Butanoyl-CoA. Butanal + CoA + NAD+ <=> Butanoyl-CoA + NADH + H+ (R01172, EC 1.2.1.10). Catalysed by acetaldehyde dehydrogenase: NBH00_20095.
- Cob(I)alamin <=> Cobamide coenzyme. ATP + Cob(I)alamin <=> Triphosphate + Cobamide coenzyme (R01492, EC 2.5.1.17). Catalysed by cob(I)alamin adenosyltransferase: NBH00_17765; cob(I)alamin adenosyltransferase: cobO.
- Pyridoxal <=> Pyridoxamine. Pyridoxamine + H2O + Oxygen <=> Pyridoxal + Ammonia + Hydrogen peroxide (R01710, EC 1.4.3.5). Catalysed by pyridoxamine 5'-phosphate oxidase: pdxH.
- Pyridoxal <=> Pyridoxine. Pyridoxine + Oxygen <=> Pyridoxal + Hydrogen peroxide (R01711, EC 1.4.3.5). Catalysed by pyridoxamine 5'-phosphate oxidase: pdxH.
- (R)-S-Lactoylglutathione <=> (R)-Lactate. (R)-S-Lactoylglutathione + H2O <=> Glutathione + (R)-Lactate (R01736, EC 3.1.2.6). Catalysed by hydroxyacylglutathione hydrolase: NBH00_07595, NBH00_11750, NBH00_11960, NBH00_14265.
- O-Acetyl-L-homoserine <=> L-Homocysteine. O-Acetyl-L-homoserine + Thiosulfate + Thioredoxin + H+ <=> L-Homocysteine + Sulfite + Thioredoxin disulfide + Acetate (R02026). Catalysed by cystathionine gamma-synthase: NBH00_10715.
- Imidazole-4-acetaldehyde <=> Imidazole-4-acetate. Imidazole-4-acetaldehyde + NAD+ + H2O <=> Imidazole-4-acetate + NADH + H+ (R04065, EC 1.2.1.3). Catalysed by aldehyde dehydrogenase (NAD+): NBH00_20645.
- N-Methylhistamine <=> Methylimidazole acetaldehyde. N-Methylhistamine + H2O + Oxygen <=> Methylimidazole acetaldehyde + Ammonia + Hydrogen peroxide (R04674, EC 1.4.3.4). Catalysed by monoamine oxidase: NBH00_24175.
- Nicotinamide-beta-riboside <=> Nicotinamide. Nicotinamide-beta-riboside + Orthophosphate <=> Nicotinamide + alpha-D-Ribose 1-phosphate (R02294, EC 2.4.2.1). Catalysed by purine-nucleoside phosphorylase: NBH00_06215; purine-nucleoside phosphorylase: NBH00_06170.
- Nicotinamide D-ribonucleotide <=> NAD+. NAD+ + H2O <=> AMP + Nicotinamide D-ribonucleotide (R00103, EC 3.6.1.22, 3.6.1.9). Catalysed by NAD+ diphosphatase: nudC; nucleoside triphosphate diphosphatase: NBH00_18965.
- Nicotinamide D-ribonucleotide <=> NAD+. ATP + Nicotinamide D-ribonucleotide <=> Diphosphate + NAD+ (R00137, EC 2.7.7.18). Catalysed by nicotinate-nucleotide adenylyltransferase: nadD.
- Propane-1-ol <=> Propanal. Propane-1-ol + NAD+ <=> Propanal + NADH + H+ (R02377, EC 1.1.1.202). Catalysed by 1,3-propanediol dehydrogenase: NBH00_11510.
- Deoxyuridine <=> Uracil. Deoxyuridine + Orthophosphate <=> Uracil + 2-Deoxy-D-ribose 1-phosphate (R02484, EC 2.4.2.4, 2.4.2.1). Catalysed by thymidine phosphorylase: NBH00_06225; purine-nucleoside phosphorylase: NBH00_06215; purine-nucleoside phosphorylase: NBH00_06170.
- (R)-S-Lactoylglutathione <=> Methylglyoxal. (R)-S-Lactoylglutathione <=> Glutathione + Methylglyoxal (R02530, EC 4.4.1.5). Catalysed by lactoylglutathione lyase: NBH00_23095.
- beta-D-Fructose 6-phosphate <=> alpha-D-Glucose 6-phosphate. alpha-D-Glucose 6-phosphate <=> beta-D-Fructose 6-phosphate (R02740, EC 5.3.1.9). Catalysed by glucose-6-phosphate isomerase: NBH00_09540; glucose/mannose-6-phosphate isomerase: NBH00_06440.
- 2-Deoxy-D-ribose 1-phosphate <=> 2-Deoxy-D-ribose 5-phosphate (R02749, EC 5.4.2.7). Catalysed by phosphopentomutase: NBH00_14580.
- 2-Deoxy-D-ribose 5-phosphate <=> D-Glyceraldehyde 3-phosphate. 2-Deoxy-D-ribose 5-phosphate <=> D-Glyceraldehyde 3-phosphate + Acetaldehyde (R01066, EC 4.1.2.4). Catalysed by deoxyribose-phosphate aldolase: deoC (NBH00_06220).
- 3-Oxoacyl-[acyl-carrier protein] <=> (3R)-3-Hydroxyacyl-[acyl-carrier protein]. (3R)-3-Hydroxyacyl-[acyl-carrier protein] + NADP+ <=> 3-Oxoacyl-[acyl-carrier protein] + NADPH + H+ (R02767, EC 1.1.1.100). Catalysed by 3-oxoacyl-[acyl-carrier protein] reductase: NBH00_04630, NBH00_05605, NBH00_08305, NBH00_08310, NBH00_08335, NBH00_08355, NBH00_13385, NBH00_14695, fabG, NBH00_19950, NBH00_20690.
- UDP-N-acetylmuramoyl-L-alanine <=> UDP-N-acetylmuramoyl-L-alanyl-D-glutamate. ATP + UDP-N-acetylmuramoyl-L-alanine + D-Glutamate <=> ADP + Orthophosphate + UDP-N-acetylmuramoyl-L-alanyl-D-glutamate (R02783, EC 6.3.2.9). Catalysed by UDP-N-acetylmuramoylalanine--D-glutamate ligase: NBH00_17575.
- UDP-N-acetylmuramoyl-L-alanyl-gamma-D-glutamyl-L-lysine <=> UDPMurNAc(oyl-L-Ala-D-gamma-Glu-L-Lys-D-Ala-D-Ala). ATP + UDP-N-acetylmuramoyl-L-alanyl-gamma-D-glutamyl-L-lysine + D-Alanyl-D-alanine <=> ADP + Orthophosphate + UDPMurNAc(oyl-L-Ala-D-gamma-Glu-L-Lys-D-Ala-D-Ala) (R04573, EC 6.3.2.10). Catalysed by UDP-N-acetylmuramoyl-tripeptide--D-alanyl-D-alanine ligase: NBH00_17585.
- UDPMurNAc(oyl-L-Ala-D-gamma-Glu-L-Lys-D-Ala-D-Ala) <=> MurAc(oyl-L-Ala-D-gamma-Glu-L-Lys-D-Ala-D-Ala)-diphospho-undecaprenol. UDPMurNAc(oyl-L-Ala-D-gamma-Glu-L-Lys-D-Ala-D-Ala) + di-trans,poly-cis-Undecaprenyl phosphate <=> UMP + MurAc(oyl-L-Ala-D-gamma-Glu-L-Lys-D-Ala-D-Ala)-diphospho-undecaprenol (R05629, EC 2.7.8.13). Catalysed by phospho-N-acetylmuramoyl-pentapeptide-transferase: mraY.
- MurAc(oyl-L-Ala-D-gamma-Glu-L-Lys-D-Ala-D-Ala)-diphospho-undecaprenol <=> Undecaprenyl-diphospho-N-acetylmuramoyl-(N-acetylglucosamine)-L-alanyl-gamma-D-glutamyl-L-lysyl-D-alanyl-D-alanine. MurAc(oyl-L-Ala-D-gamma-Glu-L-Lys-D-Ala-D-Ala)-diphospho-undecaprenol + UDP-N-acetyl-alpha-D-glucosamine <=> Undecaprenyl-diphospho-N-acetylmuramoyl-(N-acetylglucosamine)-L-alanyl-gamma-D-glutamyl-L-lysyl-D-alanyl-D-alanine + UDP (R05662, EC 2.4.1.227). Catalysed by UDP-N-acetylglucosamine--N-acetylmuramyl-(pentapeptide) pyrophosphoryl-undecaprenol N-acetylglucosamine transferase: NBH00_17565.
- Undecaprenyl-diphospho-N-acetylmuramoyl-(N-acetylglucosamine)-L-alanyl-gamma-D-glutamyl-L-lysyl-D-alanyl-D-alanine <=> Undecaprenyl-diphospho-N-acetylmuramoyl-(N-acetylglucosamine)-L-alanyl-D-isoglutaminyl-L-lysyl-D-alanyl-D-alanine. ATP + Undecaprenyl-diphospho-N-acetylmuramoyl-(N-acetylglucosamine)-L-alanyl-gamma-D-glutamyl-L-lysyl-D-alanyl-D-alanine + Ammonia <=> ADP + Orthophosphate + Undecaprenyl-diphospho-N-acetylmuramoyl-(N-acetylglucosamine)-L-alanyl-D-isoglutaminyl-L-lysyl-D-alanyl-D-alanine (R05030, EC 6.3.5.13). Catalysed by lipid II isoglutaminyl synthase (glutamine-hydrolysing): NBH00_15760; lipid II isoglutaminyl synthase (glutamine-hydrolysing): NBH00_15770.
- XTP <=> Xanthosine 5'-phosphate. XTP + H2O <=> Xanthosine 5'-phosphate + Diphosphate (R02720, EC 3.6.1.66). Catalysed by XTP/dITP diphosphohydrolase: rdgB.
- 5-Hydroxyindoleacetaldehyde <=> Serotonin. Serotonin + H2O + Oxygen <=> 5-Hydroxyindoleacetaldehyde + Ammonia + Hydrogen peroxide (R02908, EC 1.4.3.4). Catalysed by monoamine oxidase: NBH00_24175.
- Pantetheine <=> Pantetheine 4'-phosphate. ATP + Pantetheine <=> ADP + Pantetheine 4'-phosphate (R02971, EC 2.7.1.33). Catalysed by type III pantothenate kinase: NBH00_09915.
- UDP-N-acetylmuramoyl-L-alanine <=> UDP-N-acetylmuramate. ATP + UDP-N-acetylmuramate + L-Alanine <=> ADP + Orthophosphate + UDP-N-acetylmuramoyl-L-alanine (R03193, EC 6.3.2.8). Catalysed by UDP-N-acetylmuramate--alanine ligase: NBH00_17560.
- O-Acetyl-L-homoserine <=> L-Cystathionine. O-Acetyl-L-homoserine + L-Cysteine <=> L-Cystathionine + Acetate (R03217, EC 2.5.1.48). Catalysed by cystathionine gamma-synthase: NBH00_10715.
- 4-Trimethylammoniobutanal <=> 4-Trimethylammoniobutanoate. 4-Trimethylammoniobutanal + NAD+ + H2O <=> 4-Trimethylammoniobutanoate + NADH + H+ (R03283, EC 1.2.1.3). Catalysed by aldehyde dehydrogenase (NAD+): NBH00_20645.
- 2',3'-Cyclic AMP <=> 3'-AMP. 2',3'-Cyclic AMP + H2O <=> 3'-AMP (R03537, EC 3.1.4.16). Catalysed by 2',3'-cyclic-nucleotide 2'-phosphodiesterase: NBH00_25050.
- 2',3'-Cyclic UMP <=> 3'-UMP. 2',3'-Cyclic UMP + H2O <=> 3'-UMP (R03538, EC 3.1.4.16). Catalysed by 2',3'-cyclic-nucleotide 2'-phosphodiesterase: NBH00_25050.
- Carbamate <=> Carbamoyl phosphate. ATP + Carbamate <=> ADP + Carbamoyl phosphate (R01395, EC 6.3.5.5). Catalysed by carbamoyl-phosphate synthase large subunit: NBH00_00675, carB; carbamoyl-phosphate synthase small subunit: carA.
- D-Allose 6-phosphate <=> D-Allulose 6-phosphate (R09030, EC 5.3.1.6). Catalysed by ribose 5-phosphate isomerase B: rpiB, NBH00_09550, NBH00_15080.
- L-Selenocysteine <=> L-Alanine + Hydrogen selenide. L-Selenocysteine + Reduced acceptor <=> Hydrogen selenide + L-Alanine + Acceptor (R03599, EC 4.4.1.16). Catalysed by cysteine desulfurase / selenocysteine lyase: NBH00_09255.
- Aminoacetone <=> Methylglyoxal. Aminoacetone + H2O + Oxygen <=> Methylglyoxal + Ammonia + Hydrogen peroxide (R02529, EC 1.4.3.4). Catalysed by monoamine oxidase: NBH00_24175.
- Phylloquinone <=> Phylloquinol. Phylloquinone + NADH + H+ <=> Phylloquinol + NAD+ (R03816, EC 1.6.5.2). Catalysed by NAD(P)H dehydrogenase (quinone): NBH00_24730; NAD(P)H dehydrogenase (quinone): NBH00_15665.
- Glutaminyl-tRNA <=> L-Glutamyl-tRNA(Gln). Glutaminyl-tRNA + L-Glutamate + Orthophosphate + ADP <=> L-Glutamyl-tRNA(Gln) + L-Glutamine + ATP + H2O (R03905, EC 6.3.5.7). Catalysed by aspartyl-tRNA(Asn)/glutamyl-tRNA(Gln) amidotransferase subunit A: gatA (NBH00_16505); aspartyl-tRNA(Asn)/glutamyl-tRNA(Gln) amidotransferase subunit B: gatB (NBH00_16500); aspartyl-tRNA(Asn)/glutamyl-tRNA(Gln) amidotransferase subunit C: gatC (NBH00_16510).
- 2',3'-Cyclic CMP <=> 3'-CMP. 2',3'-Cyclic CMP + H2O <=> 3'-CMP (R03929, EC 3.1.4.16). Catalysed by 2',3'-cyclic-nucleotide 2'-phosphodiesterase: NBH00_25050.
- 3-Hydroxyisovaleryl-CoA <=> 3-Methylcrotonyl-CoA. 3-Hydroxyisovaleryl-CoA <=> 3-Methylcrotonyl-CoA + H2O (R04137, EC 4.2.1.17). Catalysed by enoyl-CoA hydratase: NBH00_01270, NBH00_03305, NBH00_08380; 3-hydroxyacyl-CoA dehydrogenase / enoyl-CoA hydratase / 3-hydroxybutyryl-CoA epimerase: NBH00_04375.
- (2S,3S)-3-Hydroxy-2-methylbutanoyl-CoA <=> 2-Methylacetoacetyl-CoA. (2S,3S)-3-Hydroxy-2-methylbutanoyl-CoA + NAD+ <=> 2-Methylacetoacetyl-CoA + NADH + H+ (R04203, EC 1.1.1.35). Catalysed by 3-hydroxyacyl-CoA dehydrogenase / enoyl-CoA hydratase / 3-hydroxybutyryl-CoA epimerase: NBH00_04375.
- (2S,3S)-3-Hydroxy-2-methylbutanoyl-CoA <=> 2-Methylbut-2-enoyl-CoA. (2S,3S)-3-Hydroxy-2-methylbutanoyl-CoA <=> 2-Methylbut-2-enoyl-CoA + H2O (R04204, EC 4.2.1.17). Catalysed by enoyl-CoA hydratase: NBH00_01270, NBH00_03305, NBH00_08380; 3-hydroxyacyl-CoA dehydrogenase / enoyl-CoA hydratase / 3-hydroxybutyryl-CoA epimerase: NBH00_04375.
- 2-Methylbut-2-enoyl-CoA <=> (S)-2-Methylbutanoyl-CoA. (S)-2-Methylbutanoyl-CoA + Acceptor <=> 2-Methylbut-2-enoyl-CoA + Reduced acceptor (R03172, EC 1.3.8.1, 1.3.8.5, 1.3.8.7). Catalysed by butyryl-CoA dehydrogenase: NBH00_09845; acyl-CoA dehydrogenase: NBH00_02970, NBH00_04355, NBH00_04615, NBH00_05650, NBH00_06115, NBH00_08375, NBH00_12170, NBH00_19955, NBH00_22880; short-chain 2-methylacyl-CoA dehydrogenase: NBH00_01865.
- 4-Hydroxyphenylethanol <=> 4-Hydroxyphenylacetaldehyde. 4-Hydroxyphenylethanol + NAD+ <=> 4-Hydroxyphenylacetaldehyde + NADH + H+ (R04304, EC 1.1.1.90). Catalysed by aryl-alcohol dehydrogenase: NBH00_14965, NBH00_20005.
- Phenylpropanoate <=> cis-3-(Carboxy-ethyl)-3,5-cyclo-hexadiene-1,2-diol. Phenylpropanoate + Oxygen + NADH + H+ <=> cis-3-(Carboxy-ethyl)-3,5-cyclo-hexadiene-1,2-diol + NAD+ (R06782, EC 1.14.12.19). Catalysed by 3-phenylpropionate/trans-cinnamate dioxygenase ferredoxin reductase component: NBH00_07745, NBH00_09215, NBH00_10770; 3-phenylpropionate/trans-cinnamate dioxygenase ferredoxin component: NBH00_09285.
- 5-Hydroxyindoleacetaldehyde <=> 5-Hydroxyindoleacetate. 5-Hydroxyindoleacetaldehyde + NAD+ + H2O <=> 5-Hydroxyindoleacetate + H+ + NADH (R04903, EC 1.2.1.3). Catalysed by aldehyde dehydrogenase (NAD+): NBH00_20645.
- 5-Hydroxykynurenamine <=> 4,6-Dihydroxyquinoline. 5-Hydroxykynurenamine + H2O + Oxygen <=> 4,6-Dihydroxyquinoline + Ammonia + Hydrogen peroxide + H2O (R04908, EC 1.4.3.4). Catalysed by monoamine oxidase: NBH00_24175.
- L-Selenocysteine <=> L-Selenocystathionine. O-Phosphorylhomoserine + L-Selenocysteine <=> L-Selenocystathionine + Orthophosphate (R04944, EC 2.5.1.48). Catalysed by cystathionine gamma-synthase: NBH00_10715.
- Selenohomocysteine <=> L-Selenomethionine. Selenohomocysteine + 5-Methyltetrahydropteroyltri-L-glutamate <=> L-Selenomethionine + Tetrahydropteroyltri-L-glutamate (R09365, EC 2.1.1.13). Catalysed by 5-methyltetrahydrofolate--homocysteine methyltransferase: NBH00_05855.
- L-Selenomethionine <=> Selenomethionyl-tRNA(Met). ATP + L-Selenomethionine + tRNA(Met) <=> AMP + Diphosphate + Selenomethionyl-tRNA(Met) (R04773, EC 6.1.1.10). Catalysed by methionyl-tRNA synthetase: metG (NBH00_19145).
- L-Selenocysteine <=> L-Selenocystathionine. O-Succinyl-L-homoserine + L-Selenocysteine <=> L-Selenocystathionine + Succinate (R04946, EC 2.5.1.48). Catalysed by cystathionine gamma-synthase: NBH00_10715.
- D-Urobilinogen <=> Bilirubin beta-diglucuronide. Bilirubin beta-diglucuronide + 2 H2O + 3 Reduced acceptor <=> D-Urobilinogen + 2 D-Glucuronate + 3 Acceptor (R04979, EC 3.2.1.31). Catalysed by beta-glucuronidase: NBH00_07960, NBH00_24465.
- 2',3'-Cyclic GMP <=> Guanosine 3'-phosphate. 2',3'-Cyclic GMP + H2O <=> Guanosine 3'-phosphate (R05135, EC 3.1.4.16). Catalysed by 2',3'-cyclic-nucleotide 2'-phosphodiesterase: NBH00_25050.
- trans-3-Chloroacrylic acid <=> trans-3-Chloroallyl aldehyde. trans-3-Chloroallyl aldehyde + H2O <=> trans-3-Chloroacrylic acid + 2 H+ (R05237, EC 1.2.1.3). Catalysed by aldehyde dehydrogenase (NAD+): NBH00_20645.
- trans-3-Chloroallyl aldehyde <=> trans-3-Chloro-2-propene-1-ol. trans-3-Chloro-2-propene-1-ol + NAD+ <=> trans-3-Chloroallyl aldehyde + NADH + H+ (R05233, EC 1.1.1.1). Catalysed by S-(hydroxymethyl)glutathione dehydrogenase / alcohol dehydrogenase: NBH00_06870.
- trans-3-Chloro-2-propene-1-ol <=> trans-1,3-Dichloropropene. trans-1,3-Dichloropropene + H2O <=> trans-3-Chloro-2-propene-1-ol + Hydrochloric acid (R05367, EC 3.8.1.5). Catalysed by haloalkane dehalogenase: NBH00_00620.
- cis-3-Chloroacrylic acid <=> cis-3-Chloroallyl aldehyde. cis-3-Chloroallyl aldehyde + H2O <=> cis-3-Chloroacrylic acid + 2 H+ (R05238, EC 1.2.1.3). Catalysed by aldehyde dehydrogenase (NAD+): NBH00_20645.
- cis-3-Chloroallyl aldehyde <=> cis-3-Chloro-2-propene-1-ol. cis-3-Chloro-2-propene-1-ol + NAD+ <=> cis-3-Chloroallyl aldehyde + NADH + H+ (R05234, EC 1.1.1.1). Catalysed by S-(hydroxymethyl)glutathione dehydrogenase / alcohol dehydrogenase: NBH00_06870.
- cis-3-Chloro-2-propene-1-ol <=> cis-1,3-Dichloropropene. cis-1,3-Dichloropropene + H2O <=> cis-3-Chloro-2-propene-1-ol + Hydrochloric acid (R05368, EC 3.8.1.5). Catalysed by haloalkane dehalogenase: NBH00_00620.
- Chloroacetic acid <=> Chloroacetaldehyde. Chloroacetaldehyde + NAD+ + H2O <=> Chloroacetic acid + NADH + H+ (R05286, EC 1.2.1.3). Catalysed by aldehyde dehydrogenase (NAD+): NBH00_20645.
- 2-Chloroethanol <=> 1,2-Dichloroethane. 1,2-Dichloroethane + H2O <=> 2-Chloroethanol + Hydrochloric acid (R05284, EC 3.8.1.5). Catalysed by haloalkane dehalogenase: NBH00_00620.
- Chloroacetic acid <=> Glycolate. Chloroacetic acid + H2O <=> Glycolate + Hydrochloric acid (R05287, EC 3.8.1.2). Catalysed by 2-haloacid dehalogenase: NBH00_01925, NBH00_23675.
- cis-2-Chloro-4-carboxymethylenebut-2-en-1,4-olide <=> 2-Chloromaleylacetate. cis-2-Chloro-4-carboxymethylenebut-2-en-1,4-olide + H2O <=> 2-Chloromaleylacetate (R05511, EC 3.1.1.45). Catalysed by carboxymethylenebutenolidase: NBH00_11040, NBH00_23500.
- 4-Chlorocatechol <=> 5-Chloro-2-hydroxymuconic semialdehyde. 4-Chlorocatechol + Oxygen <=> 5-Chloro-2-hydroxymuconic semialdehyde (R05406, EC 1.13.11.2). Catalysed by catechol 2,3-dioxygenase: NBH00_20080; catechol 2,3-dioxygenase: NBH00_04445, NBH00_04450.
- Cobalt-precorrin 3 <=> Cobalt-precorrin 4. Cobalt-precorrin 3 + S-Adenosyl-L-methionine <=> Cobalt-precorrin 4 + S-Adenosyl-L-homocysteine (R05809, EC 2.1.1.131). Catalysed by precorrin-2 C20-methyltransferase / precorrin-3B C17-methyltransferase: NBH00_22575.
- L-Allothreonine <=> Glycine. L-Allothreonine <=> Glycine + Acetaldehyde (R06171, EC 4.1.2.48). Catalysed by threonine aldolase: NBH00_21035.
- (R)-Lipoate <=> Lipoyl-AMP. ATP + (R)-Lipoate <=> Diphosphate + Lipoyl-AMP (R07770, EC 6.3.1.20). Catalysed by lipoate---protein ligase: NBH00_11880, NBH00_11895.
- 4-Fluoromuconolactone <=> 2-Maleylacetate. 4-Fluoromuconolactone + H2O <=> 2-Maleylacetate + Hydrofluoric acid (R08121, EC 3.1.1.45). Catalysed by carboxymethylenebutenolidase: NBH00_11040, NBH00_23500.
- Propane <=> Propan-2-ol. Propane + NADH + H+ + Oxygen <=> Propan-2-ol + NAD+ + H2O (R10702, EC 1.14.13.227). Catalysed by propane 2-monooxygenase large subunit: NBH00_09495, NBH00_21790; propane 2-monooxygenase small subunit: NBH00_09500, NBH00_21780; propane monooxygenase reductase component: NBH00_09490, NBH00_21785; propane monooxygenase coupling protein: NBH00_09505, NBH00_21775.
- (S)-2-Aminobutanoate <=> 2-Oxobutanoate. (S)-2-Aminobutanoate + 2-Oxoglutarate <=> 2-Oxobutanoate + L-Glutamate (R10991, EC 2.6.1.42). Catalysed by branched-chain amino acid aminotransferase: NBH00_16315, NBH00_24925.
- (R)-Lipoate <=> Enzyme N6-(lipoyl)lysine. ATP + (R)-Lipoate + [Lipoyl-carrier protein]-L-lysine <=> Protein N6-(lipoyl)lysine + AMP + Diphosphate (R11143, EC 6.3.1.20). Catalysed by lipoate---protein ligase: NBH00_11880, NBH00_11895.
- Triacylated phosphatidyl-myo-inositol tetramannoside <=> Triacylated phosphatidyl-myo-inositol pentamannoside. beta-D-Mannosylphosphodecaprenol + Triacylated phosphatidyl-myo-inositol tetramannoside <=> Decaprenol phosphate + Triacylated phosphatidyl-myo-inositol pentamannoside (R11997, EC 2.4.1.-). Catalysed by alpha-1,2-mannosyltransferase: NBH00_23405.
- Acyl-[acyl-carrier protein] <=> Acyl phosphate. Acyl-[acyl-carrier protein] + Orthophosphate <=> Acyl phosphate + Acyl-carrier protein (R12240, EC 2.3.1.274). Catalysed by phosphate acyltransferase: plsX (NBH00_17245).
- (R)-Lipoate <=> Lipoylprotein. ATP + (R)-Lipoate + Glycine cleavage system H <=> Lipoylprotein + AMP + Diphosphate (R12433, EC 6.3.1.20). Catalysed by lipoate---protein ligase: NBH00_11880, NBH00_11895.
- Dihydrolipoate <=> Dihydrolipoyl-AMP. ATP + Dihydrolipoate <=> Dihydrolipoyl-AMP + Diphosphate (R12434). Catalysed by lipoate---protein ligase: NBH00_11880, NBH00_11895.
- Bilirubin <=> Biliverdin. Bilirubin + Oxidised coenzyme F420-(gamma-Glu)n <=> Biliverdin + Reduced coenzyme F420-(gamma-Glu)n (R12481, EC 1.3.98.-). Catalysed by F420H(2)-dependent biliverdin reductase: NBH00_07655.
- Acyl-[acyl-carrier protein] + Malonyl-[acyl-carrier protein] <=> 3-Oxoacyl-[acyl-carrier protein] + CO2 + Acyl-carrier protein (R02768, EC 2.3.1.179). Catalysed by 3-oxoacyl-[acyl-carrier-protein] synthase II: NBH00_19550.
- 1,3,4,6-Tetrachloro-1,4-cyclohexadiene + H2O <=> 2,4,5-Trichloro-2,5-cyclohexadiene-1-ol + Hydrochloric acid (R05369, EC 3.8.1.5). Catalysed by haloalkane dehalogenase: NBH00_00620.
- 2,4,5-Trichloro-2,5-cyclohexadiene-1-ol + H2O <=> 2,5-Dichloro-2,5-cyclohexadiene-1,4-diol + Hydrochloric acid (R05370, EC 3.8.1.5). Catalysed by haloalkane dehalogenase: NBH00_00620.

[Other genes on the map]
- NBH00_02500: fatty acid desaturase [K00507; EC 1.14.19.1]
- NBH00_09235: acyl-CoA desaturase [K00507; EC 1.14.19.1]
- NBH00_19730: acyl-CoA desaturase [K00507; EC 1.14.19.1]
- NBH00_20825: acyl-CoA desaturase [K00507; EC 1.14.19.1]
- NBH00_01325: nuclear transport factor 2 family protein [K01822; EC 5.3.3.1]
- atpB (NBH00_06370): F0F1 ATP synthase subunit A [K02108]
- atpF (NBH00_06380): F0F1 ATP synthase subunit B [K02109]
- atpE (NBH00_06375): ATP synthase F0 subunit C [K02110]
- atpA (NBH00_06390): F0F1 ATP synthase subunit alpha [K02111; EC 7.1.2.2, 7.2.2.1]
- atpD (NBH00_06400): F0F1 ATP synthase subunit beta [K02112; EC 7.1.2.2, 7.2.2.1]
- atpH (NBH00_06385): ATP synthase F1 subunit delta [K02113]
- atpC (NBH00_06405): ATP synthase F1 subunit epsilon [K02114]
- atpG (NBH00_06395): ATP synthase F1 subunit gamma [K02115]
- NBH00_03775: cbb3-type cytochrome c oxidase subunit I [K02274; EC 7.1.1.9]
- NBH00_12550: cbb3-type cytochrome c oxidase subunit I [K02274; EC 7.1.1.9]
- ctaD (NBH00_12585): cytochrome c oxidase subunit I [K02274; EC 7.1.1.9]
- NBH00_03770: cytochrome c oxidase subunit II [K02275; EC 7.1.1.9]
- coxB (NBH00_12555): cytochrome c oxidase subunit II [K02275; EC 7.1.1.9]
- coxB (NBH00_12590): cytochrome c oxidase subunit II [K02275; EC 7.1.1.9]
- NBH00_12540: cytochrome c oxidase subunit 3 [K02276; EC 7.1.1.9]
- NBH00_12520: c-type cytochrome [K02638]
- NBH00_17620: penicillin-binding protein 2 [K03587; EC 3.4.16.4]
- NBH00_18450: hypothetical protein [K03587; EC 3.4.16.4]
- NBH00_07840: NAD(P)/FAD-dependent oxidoreductase [K03885; EC 1.6.5.9]
- NBH00_13750: NAD(P)/FAD-dependent oxidoreductase [K03885; EC 1.6.5.9]
- NBH00_25005: ubiquinol-cytochrome c reductase iron-sulfur subunit [K03886; EC 7.1.1.8]
- NBH00_25000: cytochrome b N-terminal domain-containing protein [K03887; EC 7.1.1.8]
- NBH00_24995: c-type cytochrome [K03888; EC 7.1.1.8]
- NBH00_03790: cytochrome c [K03889; EC 7.1.1.8]
- NBH00_03795: Rieske (2Fe-2S) protein [K03890; EC 7.1.1.8]
- NBH00_03800: cytochrome b N-terminal domain-containing protein [K03891; EC 7.1.1.8]
- NBH00_00080: penicillin-binding protein 2 [K05364]
- NBH00_13495: penicillin-binding protein 2 [K05515; EC 3.4.16.4]
- NBH00_00850: D-alanyl-D-alanine carboxypeptidase [K07258; EC 3.4.16.4]
- NBH00_12400: D-alanyl-D-alanine carboxypeptidase [K07258; EC 3.4.16.4]
- dacB (NBH00_05000): D-alanyl-D-alanine carboxypeptidase/D-alanyl-D-alanine-endopeptidase [K07259; EC 3.4.16.4, 3.4.21.-]
- NBH00_24405: aminotransferase class I/II-fold pyridoxal phosphate-dependent enzyme [K08969; EC 2.6.1.117]
- NBH00_15605: alkaline phosphatase family protein [K21302; EC 3.1.3.64]
- NBH00_03985: fatty acid desaturase [K22769; EC 1.14.19.-]
- NBH00_14225: acyl-CoA desaturase [K22769; EC 1.14.19.-]
- NBH00_22310: acyl-CoA desaturase [K22769; EC 1.14.19.-]
- NBH00_22350: acyl-CoA desaturase [K22769; EC 1.14.19.-]
- NBH00_03980: ferredoxin reductase [K22770]
- NBH00_14230: ferredoxin reductase [K22770]
- NBH00_22345: ferredoxin reductase [K22770]

[Modules complete in this genome]
- Lysine biosynthesis, DAP aminotransferase pathway, aspartate => lysine (M00527)
- Valine/isoleucine biosynthesis, pyruvate => valine / 2-oxobutanoate => isoleucine (M00019)
- Serine biosynthesis, glycerate-3P => serine (M00020)
- Cysteine biosynthesis, serine => cysteine (M00021)
- Shikimate pathway, phosphoenolpyruvate + erythrose-4P => chorismate (M00022)
- Riboflavin biosynthesis, plants and bacteria, GTP => riboflavin/FMN/FAD (M00125)
- C10-C20 isoprenoid biosynthesis, bacteria (M00364)
- Ornithine biosynthesis, glutamate => ornithine (M00028)
- Adenine ribonucleotide biosynthesis, IMP => ADP,ATP (M00049)
- Guanine ribonucleotide biosynthesis, IMP => GDP,GTP (M00050)
- Pyrimidine ribonucleotide biosynthesis, UMP => UDP/UTP,CDP/CTP (M00052)
- Deoxyribonucleotide biosynthesis, ADP/GDP/CDP/UDP => dATP/dGTP/dCTP/dUTP (M00053)
- beta-Oxidation, acyl-CoA synthesis (M00086)
- NADH:quinone oxidoreductase, prokaryotes (M00144)
- Citrate cycle, first carbon oxidation, oxaloacetate => 2-oxoglutarate (M00010)
- Citrate cycle, second carbon oxidation, 2-oxoglutarate => oxaloacetate (M00011)
- Glycolysis, core module involving three-carbon compounds (M00002)
- Gluconeogenesis, oxaloacetate => fructose-6P (M00003)
- Pentose phosphate pathway (Pentose phosphate cycle) (M00004)
- PRPP biosynthesis, ribose-5P => PRPP (M00005)
- Pentose phosphate pathway, oxidative phase, glucose-6P => ribulose-5P (M00006)
- Glycolysis (Embden-Meyerhof pathway), glucose => pyruvate (M00001)
- NAD biosynthesis, aspartate => quinolinate => NAD (M00115)
- Pantothenate biosynthesis, valine/L-aspartate => pantothenate (M00119)
- Pentose phosphate pathway, non-oxidative phase, fructose-6P => ribose-5P (M00007)
- Citrate cycle (TCA cycle, Krebs cycle) (M00009)
- Proline biosynthesis, glutamate => proline (M00015)
- Lysine biosynthesis, succinyl-DAP pathway, aspartate => lysine (M00016)
- Threonine biosynthesis, aspartate => homoserine => threonine (M00018)
- Coenzyme A biosynthesis, pantothenate => CoA (M00120)
- Biotin biosynthesis, pimeloyl-ACP/CoA => biotin (M00123)
- C5 isoprenoid biosynthesis, non-mevalonate pathway (M00096)
- Lycopene biosynthesis, geranylgeranyl-PP => lycopene (M00097)
- Cytochrome bc1 complex respiratory unit (M00151)
- Cytochrome c oxidase, prokaryotes (M00155)
- Glycine cleavage system (M00621)
- Assimilatory nitrate reduction, nitrate => ammonia (M00531)
- Isoleucine biosynthesis, threonine => 2-oxobutanoate => isoleucine (M00570)
- F-type ATPase, prokaryotes and chloroplasts (M00157)
- Leucine biosynthesis, 2-oxoisovalerate => 2-oxoisocaproate (M00432)
- Pyruvate oxidation, pyruvate => acetyl-CoA (M00307)
- beta-Oxidation (M00087)
- Arginine biosynthesis, ornithine => arginine (M00844)
- dTDP-L-Rha biosynthesis, Glc-1P => dTDP-L-Rha (M00793)
- Lipoic acid biosynthesis, plants and bacteria, octanoyl-ACP => dihydrolipoyl-E2/H (M00881)
- UDP-GlcNAc biosynthesis, prokaryotes, Fru-6P => UDP-GlcNAc (M00909)
- Pyridoxal phosphate biosynthesis, R5P + glyceraldehyde-3P + glutamine => pyridoxal-P (M00916)
- UDP-MurNAc biosynthesis, Fru-6P => UDP-MurNAc (M00995)
- GDP-L-Fuc biosynthesis, GDP-Man => GDP-L-Fuc (M01016)
- GDP-Man biosynthesis, Fru-6P => GDP-Man (M01000)

[Related pathways]
- Glycolysis / Gluconeogenesis; Citrate cycle (TCA cycle); Pentose phosphate pathway; Pentose and glucuronate interconversions; Fructose and mannose metabolism; Galactose metabolism; Ascorbate and aldarate metabolism; Fatty acid biosynthesis; Fatty acid degradation; Ubiquinone and other terpenoid-quinone biosynthesis; Oxidative phosphorylation; Arginine biosynthesis; Purine metabolism; Pyrimidine metabolism; Alanine, aspartate and glutamate metabolism; Glycine, serine and threonine metabolism; Monobactam biosynthesis; Cysteine and methionine metabolism; Valine, leucine and isoleucine degradation; Valine, leucine and isoleucine biosynthesis; Lysine biosynthesis; Lysine degradation; Arginine and proline metabolism; Carbapenem biosynthesis; Histidine metabolism; Tyrosine metabolism; Phenylalanine metabolism; Chlorocyclohexane and chlorobenzene degradation; Benzoate degradation; Fluorobenzoate degradation; Tryptophan metabolism; Phenylalanine, tyrosine and tryptophan biosynthesis; Novobiocin biosynthesis; beta-Alanine metabolism; Taurine and hypotaurine metabolism; Selenocompound metabolism; Cyanoamino acid metabolism; D-Amino acid metabolism; Glutathione metabolism; Starch and sucrose metabolism; Other glycan degradation; Amino sugar and nucleotide sugar metabolism; Streptomycin biosynthesis; Polyketide sugar unit biosynthesis; Acarbose and validamycin biosynthesis; Lipopolysaccharide biosynthesis; O-Antigen nucleotide sugar biosynthesis; O-Antigen repeat unit biosynthesis; Exopolysaccharide biosynthesis; Peptidoglycan biosynthesis; Teichoic acid biosynthesis; Glycerolipid metabolism; Inositol phosphate metabolism; Glycerophospholipid metabolism; alpha-Linolenic acid metabolism; Sphingolipid metabolism; Pyruvate metabolism; Dioxin degradation; Xylene degradation; Toluene degradation; Chloroalkane and chloroalkene degradation; Naphthalene degradation; Aminobenzoate degradation; Glyoxylate and dicarboxylate metabolism; Nitrotoluene degradation; Propanoate metabolism; Ethylbenzene degradation; Styrene degradation; Butanoate metabolism; C5-Branched dibasic acid metabolism; One carbon pool by folate; Methane metabolism; Thiamine metabolism; Riboflavin metabolism; Vitamin B6 metabolism; Nicotinate and nicotinamide metabolism; Pantothenate and CoA biosynthesis; Biotin metabolism; Lipoic acid metabolism; Folate biosynthesis; Atrazine degradation; Porphyrin metabolism; Terpenoid backbone biosynthesis; Limonene degradation; Carotenoid biosynthesis; Pinene, camphor and geraniol degradation; Nitrogen metabolism; Sulfur metabolism; Caprolactam degradation; Steroid degradation; Biosynthesis of various plant secondary metabolites; Biosynthesis of unsaturated fatty acids; Biosynthesis of vancomycin group antibiotics
